tRNA charging in an organism or community that the file does not name
Subsystem of iCTH669 (jonathanrsr/ChE-411-Project), a genome-scale metabolic model of an organism or community that the file does not name. It holds 20 reactions and 21 genes.
The model file names no subsystems; reactions are grouped by the subsystem or pathway that their identifiers have in BiGG, VMH, KEGG or MetaCyc, so a group may be only a fragment of its pathway.

1. Tyrosyl-tRNA synthetase (TYRTRS), EC 6.1.1.1
   ATP_c + tRNATyr_c + L Tyrosine c -> AMP_c + PPi_c + L Tyrosyl tRNATyr c  (cytosol)
   Genes: GenBank_tyrosyl__tRNA_synthetase_Clo1313_1500

2. Alanyl-tRNA synthetase (ALATRS), EC 6.1.1.7
   L Alanine c + ATP_c + tRNAAla_c -> L Alanyl tRNA c + AMP_c + PPi_c  (cytosol)
   Genes: GenBank_alanyl__tRNA_synthetase_Clo1313_0749

3. Arginyl-tRNA synthetase (ARGTRS), EC 6.1.1.19
   L Arginine c + ATP_c + tRNAArg_c -> AMP_c + L Arginyl tRNA c + PPi_c  (cytosol)
   Genes: GenBank_arginyl__tRNA_synthetase_Clo1313_2606

4. Asparaginyl-tRNA synthetase (ASNTRS), EC 6.1.1.22
   L Asparagine c + ATP_c + tRNAAsn_c -> AMP_c + Asn tRNAAsn c + PPi_c  (cytosol)
   Genes: GenBank_asparaginyl__tRNA_synthetase_Clo1313_2162

5. Cysteinyl-tRNA synthetase (CYSTRS), EC 6.1.1.16
   ATP_c + L Cysteine c + tRNACys_c -> AMP_c + L Cysteinyl tRNACys c + PPi_c  (cytosol)
   Genes: GenBank_cysteinyl__tRNA_synthetase_Clo1313_2723

6. Glutaminyl-tRNA synthetase (GLNTRS), EC 6.1.1.18
   ATP_c + L Glutamine c + tRNAGln_c -> AMP_c + Gln tRNAGln c + PPi_c  (cytosol)
   Genes: GenBank_glutaminyl__tRNA_synthetase_Clo1313_1301

7. Glycyl-tRNA synthetase (GLYTRS), EC 6.1.1.14
   ATP_c + Glycine_c + tRNAGly_c -> AMP_c + Glycyl tRNAGly c + PPi_c  (cytosol)
   Genes: GenBank_glycyl__tRNA_synthetase_Clo1313_0944

8. Histidyl-tRNA synthetase (HISTRS), EC 6.1.1.21
   ATP_c + L Histidine c + tRNAHis_c -> AMP_c + L Histidyl tRNAHis c + PPi_c  (cytosol)
   Genes: GenBank_histidyl__tRNA_synthetase_Clo1313_0922

9. Isoleucyl-tRNA synthetase (ILETRS), EC 6.1.1.5
   ATP_c + L Isoleucine c + tRNAIle_c -> AMP_c + L Isoleucyl tRNAIle c + PPi_c  (cytosol)
   Genes: GenBank_isoleucyl__tRNA_synthetase_Clo1313_1434

10. Leucyl-tRNA synthetase (LEUTRS), EC 6.1.1.4
   ATP_c + L Leucine c + tRNALeu_c -> AMP_c + L Leucyl tRNA c + PPi_c  (cytosol)
   Genes: GenBank_leucyl__tRNA_synthetase_Clo1313_1020

11. Lysyl-tRNA synthetase (LYSTRS), EC 6.1.1.6
   ATP_c + L Lysine c + tRNALys_c -> AMP_c + L Lysine tRNA Lys c + PPi_c  (cytosol)
   Genes: GenBank_lysyl__tRNA_synthetase_Clo1313_0403

12. Methionyl-tRNA synthetase (METTRS), EC 6.1.1.10
   ATP_c + L Methionine c + tRNAMet_c -> AMP_c + L Methionyl tRNA c + PPi_c  (cytosol)
   Genes: GenBank_methionyl__tRNA_synthetase_Clo1313_2754

13. Phenylalanyl-tRNA synthetase (PHETRS), EC 6.1.1.20
   ATP_c + L Phenylalanine c + tRNAPhe_c -> AMP_c + L Phenylalanyl tRNAPhe c + PPi_c  (cytosol)
   Genes: GenBank_phenylalanyl__tRNA_synthetase,_beta_subunit_Clo1313_2017 or GenBank_phenylalanyl__tRNA_synthetase,_alpha_subunit_Clo1313_2018

14. Prolyl-tRNA synthetase (PROTRS), EC 6.1.1.15
   ATP_c + L Proline c + tRNAPro_c -> AMP_c + PPi_c + L Prolyl tRNAPro c  (cytosol)
   Genes: GenBank_prolyl__tRNA_synthetase_Clo1313_0498

15. Seryl-tRNA synthetase (SERTRS), EC 6.1.1.11
   ATP_c + L Serine c + tRNASer_c -> AMP_c + PPi_c + L Seryl tRNASer c  (cytosol)
   Genes: GenBank_seryl__tRNA_synthetase_Clo1313_0011

16. Threonyl-tRNA synthetase (THRTRS), EC 6.1.1.3
   ATP_c + L Threonine c + tRNAThr_c -> AMP_c + PPi_c + L Threonyl tRNAThr c  (cytosol)
   Genes: GenBank_threonyl__tRNA_synthetase_Clo1313_1029

17. Tryptophanyl-tRNA synthetase (TRPTRS), EC 6.1.1.2
   ATP_c + tRNATrp_c + L Tryptophan c -> AMP_c + PPi_c + L Tryptophanyl tRNATrp c  (cytosol)
   Genes: GenBank_tryptophanyl__tRNA_synthetase_Clo1313_1537

18. Valyl-tRNA synthetase (VALTRS), EC 6.1.1.9
   ATP_c + tRNAVal_c + L Valine c -> AMP_c + PPi_c + L Valyl tRNAVal c  (cytosol)
   Genes: GenBank_valyl__tRNA_synthetase_Clo1313_1902

19. Aspartyl-tRNA synthetase (ASPTRS), EC 6.1.1.12, 6.1.1.23
   L Aspartate c + ATP_c + tRNAAsp_c -> AMP_c + L Aspartyl tRNAAsp c + PPi_c  (cytosol)
   Genes: GenBank_aspartyl__tRNA_synthetase_Clo1313_0923 or GenBank_aspartyl__tRNA_synthetase_Clo1313_2307

20. Seryl-tRNA synthetase (SERTRS2), EC 6.1.1.11
   ATP_c + H plus c + L Serine c + cpd15573_c -> AMP_c + PPi_c + L Seryl tRNASec c  (cytosol)
   Genes: GenBank_seryl__tRNA_synthetase_Clo1313_0011